Reactions with no subsystem in an organism or community that the file does not name
Subsystem of iGC535_HighHCO3 (cristalzucsd/Nitrosomonaseuropaea), a genome-scale metabolic model of an organism or community that the file does not name. It holds 9 reactions and 10 genes.

1. DsbD reductase
   Fused thiol:disulfide interchange protein (oxidized) + Reduced thioredoxin → Fused thiol:disulfide interchange protein (reduced) + Oxidized thioredoxin  (cytosol)
   Genes: ALW85_RS12450 and ALW85_RS05390

2. Glutaredoxin reductase, EC 1.8.4.2
   Glutaredoxin (oxidized) + 2 Reduced glutathione → Glutaredoxin (reduced) + Oxidized glutathione  (cytosol)
   Genes: ALW85_RS11555

3. NADH peroxidase, EC 1.11.1.1
   Hydrogen peroxide + H+ + NADH → 2 H2O + NAD+  (cytosol)
   Genes: ALW85_RS12860 and ALW85_RS10045

4. CoDenitrification2
   H+ + Hydroxylamine + Nitrite → 2 H2O + Nitrous oxide  (cytosol)

5. Pyrodoxine-5-phosphate synthase a
   NAD+ + O-Phospho-4-hydroxy-L-threonine → 2-Amino-3-oxo-4-phosphonooxybutyrate + H+ + NADH  (cytosol)
   Genes: ALW85_RS04615

6. ADENOSYL HOMOCYSTEINASE
   S-Adenosyl-L-homocysteine + H2O → Adenosine + L-Homocysteine  (cytosol)
   Genes: ALW85_RS03455

7. Dissimilatory nitrite reductase (NO-forming)
   Cytochrome c552 reduced + 2 H+ + nitrite → Cytochrome c552 oxidized + H2O + Nitric oxide  (periplasm)
   Genes: ALW85_RS04840

8. Nitric Oxide Reductase
   2 Cytochrome c552 reduced + 2 H+ + 2 Nitric oxide → 2 Cytochrome c552 oxidized + H2O + Nitrous oxide  (periplasm)
   Genes: ALW85_RS10425 and ALW85_RS10430

9. Cytochrome c552  peroxidase Nitrosomonas
   2 Cytochrome c552 reduced + Hydrogen peroxide + 2 H+ → 2 Cytochrome c552 oxidized + 2 H2O  (periplasm)

Genes: ALW85_RS12450, ALW85_RS05390, ALW85_RS11555, ALW85_RS12860, ALW85_RS10045, ALW85_RS04615, ALW85_RS03455, ALW85_RS04840, ALW85_RS10425, ALW85_RS10430